# Biosynthesis of cofactors - Chlamydia pecorum W73
KEGG pathway cper01240
Organism: Chlamydia pecorum W73 (Prokaryotes > Bacteria > Chlamydiota > Chlamydia)
Projected from a reference pathway through KEGG orthologs, so not all of it need apply to this organism.
Class: Pathway map

## Heme biosynthesis, plants and bacteria, glutamate => heme (module M00121, complete in this genome)
Step 1: L-Glutamate => L-Glutamyl-tRNA(Glu). tRNA(Glu) + L-Glutamate + ATP <=> L-Glutamyl-tRNA(Glu) + Diphosphate + AMP (R05578, EC 6.1.1.17). Catalysed by glutamyl-tRNA synthetase: gltX (CPE2_0188).
Step 2: L-Glutamyl-tRNA(Glu) => (S)-4-Amino-5-oxopentanoate. L-Glutamyl-tRNA(Glu) + NADPH + H+ <=> (S)-4-Amino-5-oxopentanoate + tRNA(Glu) + NADP+ (R04109, EC 1.2.1.70). Catalysed by glutamyl-tRNA reductase: hemA (CPE2_0030).
Step 3: (S)-4-Amino-5-oxopentanoate => 5-Aminolevulinate. 5-Aminolevulinate <=> (S)-4-Amino-5-oxopentanoate (R02272, EC 5.4.3.8). Catalysed by glutamate-1-semialdehyde 2,1-aminomutase: hemL (CPE2_0603).
Step 4: 5-Aminolevulinate => Porphobilinogen. 2 5-Aminolevulinate <=> Porphobilinogen + 2 H2O (R00036, EC 4.2.1.24). Catalysed by porphobilinogen synthase: hemB (CPE2_0001).
Step 5: Porphobilinogen => Hydroxymethylbilane. 4 Porphobilinogen + H2O <=> Hydroxymethylbilane + 4 Ammonia (R00084, EC 2.5.1.61). Catalysed by hydroxymethylbilane synthase: hemC (CPE2_0331).
Step 6: Hydroxymethylbilane => Uroporphyrinogen III. Hydroxymethylbilane <=> Uroporphyrinogen III + H2O (R03165, EC 4.2.1.75). Catalysed by uroporphyrinogen-III synthase: hemD (CPE2_0228).
Step 7: Uroporphyrinogen III => Coproporphyrinogen III. Uroporphyrinogen III <=> Coproporphyrinogen III + 4 CO2 (R03197, EC 4.1.1.37). Catalysed by uroporphyrinogen decarboxylase: hemE (CPE2_0834).
Step 8: Coproporphyrinogen III => Protoporphyrinogen IX. Coproporphyrinogen III + 2 S-Adenosyl-L-methionine <=> Protoporphyrinogen IX + 2 CO2 + 2 L-Methionine + 2 5'-Deoxyadenosine (R06895, EC 1.3.98.3). Catalysed by oxygen-independent coproporphyrinogen III oxidase: hemN_1 (CPE2_0835).
Step 9: Protoporphyrinogen IX => Protoporphyrin. Protoporphyrinogen IX + 3 Oxygen <=> Protoporphyrin + 3 Hydrogen peroxide (R03222, EC 1.3.3.4). Catalysed by protoporphyrinogen/coproporphyrinogen III oxidase: hemG (CPE2_0836).
Step 10: Protoporphyrin => Heme. Protoporphyrin + Fe2+ <=> Heme + 2 H+ (R00310, EC 4.98.1.1). Catalysed by protoporphyrin/coproporphyrin ferrochelatase: hemH (CPE2_0142).

## Pyrimidine ribonucleotide biosynthesis, UMP => UDP/UTP,CDP/CTP (module M00052, complete in this genome)
Step 1: UMP <=> UDP. ATP + UMP <=> ADP + UDP (R00158, EC 2.7.4.22). Catalysed by uridylate kinase: pyrH (CPE2_0049).
Step 2: UDP <=> UTP. ATP + UDP <=> ADP + UTP (R00156, EC 2.7.4.6). Catalysed by nucleoside-diphosphate kinase: ndk (CPE2_0125).
Step 3: UTP => CTP. ATP + UTP + Ammonia <=> ADP + Orthophosphate + CTP (R00571, EC 6.3.4.2). Catalysed by CTP synthase: pyrG (CPE2_0528). Alternatively: ATP + UTP + L-Glutamine + H2O <=> ADP + Orthophosphate + CTP + L-Glutamate (R00573, EC 6.3.4.2). Catalysed by CTP synthase: pyrG.
Step 4: CTP <=> CDP. ATP + CDP <=> ADP + CTP (R00570, EC 2.7.4.6). Catalysed by nucleoside-diphosphate kinase: ndk.

## Biotin biosynthesis, pimeloyl-ACP/CoA => biotin (module M00123, complete in this genome)
Step 1: Pimeloyl-[acyl-carrier protein] => 8-Amino-7-oxononanoate. Pimeloyl-[acyl-carrier protein] + L-Alanine <=> 8-Amino-7-oxononanoate + Acyl-carrier protein + CO2 (R10124, EC 2.3.1.47). Catalysed by 8-amino-7-oxononanoate synthase: bioF (CPE2_0689), bioF1 (CPE2_0801).
Step 2: New starting compound: Pimeloyl-CoA => 8-Amino-7-oxononanoate. Pimeloyl-CoA + L-Alanine <=> 8-Amino-7-oxononanoate + CoA + CO2 (R03210, EC 2.3.1.47). Catalysed by 8-amino-7-oxononanoate synthase: bioF, bioF1.
Step 3: 8-Amino-7-oxononanoate => 7,8-Diaminononanoate. S-Adenosyl-L-methionine + 8-Amino-7-oxononanoate <=> S-Adenosyl-4-methylthio-2-oxobutanoate + 7,8-Diaminononanoate (R03231, EC 2.6.1.62). Catalysed by adenosylmethionine---8-amino-7-oxononanoate aminotransferase: bioA (CPE2_0691).
Step 4: 7,8-Diaminononanoate => Dethiobiotin. ATP + 7,8-Diaminononanoate + CO2 <=> ADP + Orthophosphate + Dethiobiotin (R03182, EC 6.3.3.3). Catalysed by dethiobiotin synthetase: bioD (CPE2_0690).
Step 5: Dethiobiotin => Biotin. Dethiobiotin + Sulfur donor + 2 S-Adenosyl-L-methionine + 2 e- + 2 H+ <=> Biotin + 2 L-Methionine + 2 5'-Deoxyadenosine (R01078, EC 2.8.1.6). Catalysed by biotin synthase: bioB (CPE2_0688).

## Riboflavin biosynthesis, plants and bacteria, GTP => riboflavin/FMN/FAD (module M00125, partly present)
Step 1: GTP => 2,5-Diamino-6-(5-phospho-D-ribosylamino)pyrimidin-4(3H)-one. GTP + 4 H2O <=> Formate + 2,5-Diamino-6-(5-phospho-D-ribosylamino)pyrimidin-4(3H)-one + 2 Orthophosphate (R00425, EC 3.5.4.25). Catalysed by 3,4-dihydroxy 2-butanone 4-phosphate synthase / GTP cyclohydrolase II: ribA_ribB (CPE2_0854).
Step 2: 2,5-Diamino-6-(5-phospho-D-ribosylamino)pyrimidin-4(3H)-one => 5-Amino-6-(5'-phosphoribosylamino)uracil. 2,5-Diamino-6-(5-phospho-D-ribosylamino)pyrimidin-4(3H)-one + H2O <=> 5-Amino-6-(5'-phosphoribosylamino)uracil + Ammonia (R03459, EC 3.5.4.26). Catalysed by diaminohydroxyphosphoribosylaminopyrimidine deaminase / 5-amino-6-(5-phosphoribosylamino)uracil reductase: ribD (CPE2_0855).
Step 3: 5-Amino-6-(5'-phosphoribosylamino)uracil => 5-Amino-6-(5'-phospho-D-ribitylamino)uracil. 5-Amino-6-(5'-phospho-D-ribitylamino)uracil + NADP+ <=> 5-Amino-6-(5'-phosphoribosylamino)uracil + NADPH + H+ (R03458, EC 1.1.1.193). Catalysed by diaminohydroxyphosphoribosylaminopyrimidine deaminase / 5-amino-6-(5-phosphoribosylamino)uracil reductase: ribD.
Step 4: 5-Amino-6-(5'-phospho-D-ribitylamino)uracil => 5-Amino-6-(1-D-ribitylamino)uracil. Reaction R07280. No gene is listed for this step.
Step 5: New starting compound: D-Ribulose 5-phosphate => L-3,4-Dihydroxybutan-2-one 4-phosphate. D-Ribulose 5-phosphate <=> L-3,4-Dihydroxybutan-2-one 4-phosphate + Formate (R07281, EC 4.1.99.12). Catalysed by 3,4-dihydroxy 2-butanone 4-phosphate synthase / GTP cyclohydrolase II: ribA_ribB.
Step 6: 5-Amino-6-(1-D-ribitylamino)uracil + L-3,4-Dihydroxybutan-2-one 4-phosphate => 6,7-Dimethyl-8-(D-ribityl)lumazine. 5-Amino-6-(1-D-ribitylamino)uracil + L-3,4-Dihydroxybutan-2-one 4-phosphate <=> 6,7-Dimethyl-8-(D-ribityl)lumazine + 2 H2O + Orthophosphate (R04457, EC 2.5.1.78). Catalysed by 6,7-dimethyl-8-ribityllumazine synthase: ribH (CPE2_0853).
Step 7: 6,7-Dimethyl-8-(D-ribityl)lumazine => Riboflavin. 2 6,7-Dimethyl-8-(D-ribityl)lumazine <=> Riboflavin + 5-Amino-6-(1-D-ribitylamino)uracil (R00066, EC 2.5.1.9). Catalysed by riboflavin synthase: ribE (CPE2_0218).
Step 8: Riboflavin => FMN. ATP + Riboflavin <=> ADP + FMN (R00549, EC 2.7.1.26). Catalysed by riboflavin kinase / FMN adenylyltransferase: ribF (CPE2_0447).
Step 9: FMN => FAD. ATP + FMN <=> Diphosphate + FAD (R00161, EC 2.7.7.2). Catalysed by riboflavin kinase / FMN adenylyltransferase: ribF.

## Pimeloyl-ACP biosynthesis, BioC-BioH pathway, malonyl-ACP => pimeloyl-ACP (module M00572, partly present)
Step 1: Malonyl-[acyl-carrier protein] => Malonyl-[acp] methyl ester. Reaction R09543. No gene is listed for this step.
Step 2: Malonyl-[acp] methyl ester => 3-Ketoglutaryl-[acp] methyl ester. Malonyl-[acp] methyl ester + Malonyl-[acyl-carrier protein] <=> 3-Ketoglutaryl-[acp] methyl ester + CO2 + Acyl-carrier protein (R10115, EC 2.3.1.179). Catalysed by 3-oxoacyl-[acyl-carrier-protein] synthase II: fabF (CPE2_0808).
Step 3: 3-Ketoglutaryl-[acp] methyl ester => 3-Hydroxyglutaryl-[acp] methyl ester. 3-Ketoglutaryl-[acp] methyl ester + NADPH + H+ <=> 3-Hydroxyglutaryl-[acp] methyl ester + NADP+ (R10116, EC 1.1.1.100). Catalysed by 3-oxoacyl-[acyl-carrier protein] reductase: fabG (CPE2_0471), CPE2_0687.
Step 4: 3-Hydroxyglutaryl-[acp] methyl ester => Enoylglutaryl-[acp] methyl ester. 3-Hydroxyglutaryl-[acp] methyl ester <=> Enoylglutaryl-[acp] methyl ester + H2O (R10117, EC 4.2.1.59). Catalysed by 3-hydroxyacyl-[acyl-carrier-protein] dehydratase: fabZ (CPE2_0092).
Step 5: Enoylglutaryl-[acp] methyl ester => Glutaryl-[acp] methyl ester. Enoylglutaryl-[acp] methyl ester + NADPH + H+ <=> Glutaryl-[acp] methyl ester + NADP+ (R10118, EC 1.3.1.10). Catalysed by enoyl-[acyl-carrier protein] reductase I: CPE2_0378.
Step 6: Glutaryl-[acp] methyl ester => 3-Ketopimeloyl-[acp] methyl ester. Glutaryl-[acp] methyl ester + Malonyl-[acyl-carrier protein] <=> 3-Ketopimeloyl-[acp] methyl ester + CO2 + Acyl-carrier protein (R10119, EC 2.3.1.179). Catalysed by 3-oxoacyl-[acyl-carrier-protein] synthase II: fabF.
Step 7: 3-Ketopimeloyl-[acp] methyl ester => 3-Hydroxypimeloyl-[acp] methyl ester. 3-Ketopimeloyl-[acp] methyl ester + NADPH + H+ <=> 3-Hydroxypimeloyl-[acp] methyl ester + NADP+ (R10120, EC 1.1.1.100). Catalysed by 3-oxoacyl-[acyl-carrier protein] reductase: fabG, CPE2_0687.
Step 8: 3-Hydroxypimeloyl-[acp] methyl ester => Enoylpimeloyl-[acp] methyl ester. 3-Hydroxypimeloyl-[acp] methyl ester <=> Enoylpimeloyl-[acp] methyl ester + H2O (R10121, EC 4.2.1.59). Catalysed by 3-hydroxyacyl-[acyl-carrier-protein] dehydratase: fabZ.
Step 9: Enoylpimeloyl-[acp] methyl ester => Pimeloyl-[acyl-carrier protein] methyl ester. Enoylpimeloyl-[acp] methyl ester + NADPH + H+ <=> Pimeloyl-[acyl-carrier protein] methyl ester + NADP+ (R10122, EC 1.3.1.10). Catalysed by enoyl-[acyl-carrier protein] reductase I: CPE2_0378.
Step 10: Pimeloyl-[acyl-carrier protein] methyl ester => Pimeloyl-[acyl-carrier protein]. Reaction R09725. No gene is listed for this step.

## Heme biosynthesis, bacteria, glutamyl-tRNA => coproporphyrin III => heme (module M00926, partly present)
Step 1: L-Glutamyl-tRNA(Glu) => (S)-4-Amino-5-oxopentanoate. Reaction R04109 (hemA), as in step 2 of module M00121.
Step 2: (S)-4-Amino-5-oxopentanoate => 5-Aminolevulinate. Reaction R02272 (hemL), as in step 3 of module M00121.
Step 3: 5-Aminolevulinate => Porphobilinogen. Reaction R00036 (hemB), as in step 4 of module M00121.
Step 4: Porphobilinogen => Hydroxymethylbilane. Reaction R00084 (hemC), as in step 5 of module M00121.
Step 5: Hydroxymethylbilane => Uroporphyrinogen III. Reaction R03165 (hemD), as in step 6 of module M00121.
Step 6: Uroporphyrinogen III => Coproporphyrinogen III. Reaction R03197 (hemE), as in step 7 of module M00121.
Step 7: Coproporphyrinogen III => Coproporphyrin III. Coproporphyrinogen III + 3 Oxygen <=> Coproporphyrin III + 3 Hydrogen peroxide (R04178, EC 1.3.3.15). Catalysed by protoporphyrinogen/coproporphyrinogen III oxidase: hemG.
Step 8: Coproporphyrin III => Fe-coproporphyrin III. Fe-coproporphyrin III + 2 H+ <=> Coproporphyrin III + Fe2+ (R11329, EC 4.99.1.9). Catalysed by protoporphyrin/coproporphyrin ferrochelatase: hemH.
Step 9: Fe-coproporphyrin III => Heme. Reaction R11522. No gene is listed for this step.

## C1-unit interconversion, prokaryotes (module M00140, partly present)
Step 1: Tetrahydrofolate => 5,10-Methylenetetrahydrofolate. 5,10-Methylenetetrahydrofolate + Glycine + H2O <=> Tetrahydrofolate + L-Serine (R00945, EC 2.1.2.1). Catalysed by glycine hydroxymethyltransferase: glyA (CPE2_0229).
Step 2: 5,10-Methylenetetrahydrofolate <=> 5,10-Methenyltetrahydrofolate. 5,10-Methylenetetrahydrofolate + NADP+ <=> 5,10-Methenyltetrahydrofolate + NADPH (R01220, EC 1.5.1.5). Catalysed by methylenetetrahydrofolate dehydrogenase (NADP+) / methenyltetrahydrofolate cyclohydrolase: folD (CPE2_0433).
Step 3: 5,10-Methenyltetrahydrofolate <=> 10-Formyltetrahydrofolate. 5,10-Methenyltetrahydrofolate + H2O <=> 10-Formyltetrahydrofolate + H+ (R01655, EC 3.5.4.9). Catalysed by methylenetetrahydrofolate dehydrogenase (NADP+) / methenyltetrahydrofolate cyclohydrolase: folD.
Step 4: 10-Formyltetrahydrofolate => Tetrahydrofolate. Reaction R00943. No gene is listed for this step.

## Adenine ribonucleotide biosynthesis, IMP => ADP,ATP (module M00049, partly present)
Step 1: IMP => N6-(1,2-Dicarboxyethyl)-AMP. Reaction R01135. No gene is listed for this step.
Step 2: N6-(1,2-Dicarboxyethyl)-AMP => AMP. Reaction R01083. No gene is listed for this step.
Step 3: AMP => ADP. ATP + AMP <=> 2 ADP (R00127, EC 2.7.4.3). Catalysed by adenylate kinase: adk (CPE2_0521), adk_1 (CPE2_0720).
Step 4: ADP => ATP. ATP + NDP <=> ADP + Nucleoside triphosphate (R00331, EC 2.7.4.6). Catalysed by nucleoside-diphosphate kinase: ndk.

## Lipoic acid biosynthesis, plants and bacteria, octanoyl-ACP => dihydrolipoyl-E2/H (module M00881, partly present)
Step 1: Octanoyl-[acp] => [Lipoyl-carrier protein E2]-N6-octanoyl-L-lysine. Reaction R12427. No gene is listed for this step.
Step 2: [Lipoyl-carrier protein E2]-N6-octanoyl-L-lysine => Enzyme N6-(dihydrolipoyl)lysine. [Lipoyl-carrier protein E2]-N6-octanoyl-L-lysine + [Fe-S] cluster scaffold protein carrying a [4Fe-4S]2+ cluster + 2 S-Adenosyl-L-methionine + 2 Reduced [2Fe-2S] ferredoxin + 8 H+ <=> Enzyme N6-(dihydrolipoyl)lysine + [Fe-S] cluster scaffold protein + 2 Hydrogen sulfide + 4 Fe2+ + 2 L-Methionine + 2 5'-Deoxyadenosine + 2 Oxidized [2Fe-2S] ferredoxin (R12423, EC 2.8.1.8). Catalysed by lipoyl synthase: lipA (CPE2_0894).
Step 3: From the substrate of step 1: Octanoyl-[acp] => [Glycine cleavage system H]-N6-octanoyl-L-lysine. Reaction R12428. No gene is listed for this step.
Step 4: [Glycine cleavage system H]-N6-octanoyl-L-lysine => Dihydrolipoylprotein. [Glycine cleavage system H]-N6-octanoyl-L-lysine + [Fe-S] cluster scaffold protein carrying a [4Fe-4S]2+ cluster + 2 S-Adenosyl-L-methionine + 2 Reduced [2Fe-2S] ferredoxin + 8 H+ <=> Dihydrolipoylprotein + [Fe-S] cluster scaffold protein + 2 Hydrogen sulfide + 4 Fe2+ + 2 L-Methionine + 2 5'-Deoxyadenosine + 2 Oxidized [2Fe-2S] ferredoxin (R12424, EC 2.8.1.8). Catalysed by lipoyl synthase: lipA.

## Further reactions
* Demethylmenaquinol => Menaquinol. Demethylmenaquinol + S-Adenosyl-L-methionine <=> Menaquinol + S-Adenosyl-L-homocysteine (R09736, EC 2.1.1.163). Catalysed by demethylmenaquinone methyltransferase / 2-methoxy-6-polyprenyl-1,4-benzoquinol methylase: ubiE (CPE2_0234).
* 4-Hydroxybenzoate + all-trans-Polyprenyl diphosphate => 4-Hydroxy-3-polyprenylbenzoate. all-trans-Polyprenyl diphosphate + 4-Hydroxybenzoate <=> 4-Hydroxy-3-polyprenylbenzoate + Diphosphate (R05000, EC 2.5.1.39). Catalysed by 4-hydroxybenzoate polyprenyltransferase: ubiA (CPE2_0501).
* 4-Hydroxy-3-polyprenylbenzoate => 2-Polyprenylphenol. 2-Polyprenylphenol + CO2 <=> 4-Hydroxy-3-polyprenylbenzoate (R04985, EC 4.1.1.98). Catalysed by flavin prenyltransferase: CPE2_0502.
* 2-Methoxy-6-all-trans-polyprenyl-1,4-benzoquinol => 5-Methoxy-2-methyl-3-(all-trans-polyprenyl)benzene-1,4-diol. S-Adenosyl-L-methionine + 2-Methoxy-6-all-trans-polyprenyl-1,4-benzoquinol <=> S-Adenosyl-L-homocysteine + 5-Methoxy-2-methyl-3-(all-trans-polyprenyl)benzene-1,4-diol (R09737, EC 2.1.1.201). Catalysed by demethylmenaquinone methyltransferase / 2-methoxy-6-polyprenyl-1,4-benzoquinol methylase: ubiE.
* 3-Hydroxy-L-kynurenine => 3-Hydroxyanthranilate. 3-Hydroxy-L-kynurenine + H2O <=> 3-Hydroxyanthranilate + L-Alanine (R02668, EC 3.7.1.3). Catalysed by kynureninase: kynU (CPE2_0672).
* 2,5-Diamino-6-(5-phospho-D-ribosylamino)pyrimidin-4(3H)-one => Dihydroneopterin phosphate. 2,5-Diamino-6-(5-phospho-D-ribosylamino)pyrimidin-4(3H)-one <=> Dihydroneopterin phosphate + H2O (R11072, EC 4.2.1.160). Catalysed by 2,5-diamino-6-(5-phospho-D-ribosylamino)pyrimidin-4(3H)-one isomerase/dehydratase: trpF (CPE2_0675).
* Orotate + 5-Phospho-alpha-D-ribose 1-diphosphate => Orotidine 5'-phosphate. Orotidine 5'-phosphate + Diphosphate <=> Orotate + 5-Phospho-alpha-D-ribose 1-diphosphate (R01870, EC 2.4.2.10). Catalysed by orotate phosphoribosyltransferase: pyrE (CPE2_0137).
* 3-[(1-Carboxyvinyl)oxy]benzoate => 6-Amino-6-deoxyfutalosine. S-Adenosyl-L-methionine + 3-[(1-Carboxyvinyl)oxy]benzoate + H2O <=> 6-Amino-6-deoxyfutalosine + L-Methionine + HCO3- (R10667, EC 2.5.1.120). Catalysed by aminodeoxyfutalosine synthase: CPE2_0236.
* Dehypoxanthine futalosine => Cyclic dehypoxanthine futalosine. Dehypoxanthine futalosine + S-Adenosyl-L-methionine <=> Cyclic dehypoxanthine futalosine + 5'-Deoxyadenosine + L-Methionine (R08588, EC 1.21.98.1). Catalysed by cyclic dehypoxanthinyl futalosine synthase: CPE2_0812.
* Dephospho-CoA => CoA. ATP + Dephospho-CoA <=> ADP + CoA (R00130, EC 2.7.1.24). Catalysed by dephospho-CoA kinase: coaE (CPE2_0134).
* 8-Amino-7-(carboxyamino)nonanoate => Dethiobiotin. 8-Amino-7-(carboxyamino)nonanoate + ATP <=> Dethiobiotin + ADP + Orthophosphate (R12934, EC 6.3.3.3). Catalysed by dethiobiotin synthetase: bioD.
* Enzyme N6-(dihydrolipoyl)lysine <=> Enzyme N6-(lipoyl)lysine. Enzyme N6-(dihydrolipoyl)lysine + NAD+ <=> Enzyme N6-(lipoyl)lysine + NADH + H+ (R07618, EC 1.8.1.4). Catalysed by dihydrolipoyl dehydrogenase: lpdA (CPE2_0893).
* L-Cysteine => [Enzyme]-S-sulfanylcysteine. [Enzyme]-cysteine + L-Cysteine <=> [Enzyme]-S-sulfanylcysteine + L-Alanine (R07460, EC 2.8.1.7). Catalysed by cysteine desulfurase: CPE2_0388, CPE2_0864.
* Octanoic acid => [Lipoyl-carrier protein E2]-N6-octanoyl-L-lysine. ATP + Octanoic acid + Lipoyl-carrier protein E2 <=> [Lipoyl-carrier protein E2]-N6-octanoyl-L-lysine + AMP + Diphosphate (R12429, EC 6.3.1.20). Catalysed by lipoate---protein ligase: CPE2_0126, lplA (CPE2_0347).

## Modules complete in this genome
* Pyrimidine ribonucleotide biosynthesis, UMP => UDP/UTP,CDP/CTP (M00052)
* Heme biosynthesis, plants and bacteria, glutamate => heme (M00121)
* Biotin biosynthesis, pimeloyl-ACP/CoA => biotin (M00123)
